fatty acid biosynthesis (plant mitochondria) in an organism or community that the file does not name
Subsystem of soybeangeorge (diCenzo-Lab/011_2023_Soybean_FBA), a genome-scale metabolic model of an organism or community that the file does not name. It holds 3 reactions and 3 genes.
The model file names no subsystems; reactions are grouped by the subsystem or pathway that their identifiers have in BiGG, VMH, KEGG or MetaCyc, so a group may be only a fragment of its pathway.

1. RXN-12359
   coenzyme A + ATP + malonate -> malonyl-CoA + diphosphate + AMP  (cytosol)

2. RXN-12360
   a holo-[acyl-carrier protein] + ATP + malonate -> a malonyl-[acp] + diphosphate + AMP  (cytosol)

3. RXN-12361
   2 H+ + 2 a malonyl-[acp] -> 2 CO2 + a holo-[acyl-carrier protein] + an acetoacetyl-[acp]  (cytosol)
   Genes: GN7V-58453 or GN7V-62226 or GN7V-53574